Cardiolipin Biosynthesis CL(18:1(11Z)/18:1(11Z)/18:2(9Z,12Z)/22:6(4Z,7Z,10Z,13Z,16Z,19Z)) (SMP0078763, PW079779)

Organism: Bos taurus
Category: Metabolic

Description:
Cardiolipin (CL) is an important component of the inner mitochondrial membrane where it constitutes about 20% of the total lipid composition. It is essential for the optimal function of numerous enzymes that are involved in mitochondrial energy metabolism. (Wikipedia) Cardiolipin biosynthesis occurs mainly in the mitochondria, but there also exists an alternative synthesis route for CDP-diacylglycerol that takes place in the endoplasmic reticulum. This second route may supplement this pathway. All membrane-localized enzymes are coloured dark green in the image. First, dihydroxyacetone phosphate (or glycerone phosphate) from glycolysis is used by the cytosolic enzyme glycerol-3-phosphate dehydrogenase [NAD(+)] to synthesize sn-glycerol 3-phosphate. Second, the mitochondrial outer membrane enzyme glycerol-3-phosphate acyltransferase esterifies an acyl-group to the sn-1 position of sn-glycerol 3-phosphate to form 1-acyl-sn-glycerol 3-phosphate (lysophosphatidic acid or LPA). Third, the enzyme 1-acyl-sn-glycerol-3-phosphate acyltransferase converts LPA into phosphatidic acid (PA or 1,2-diacyl-sn-glycerol 3-phosphate) by esterifying an acyl-group to the sn-2 position of the glycerol backbone. PA is then transferred to the inner mitochondrial membrane to continue cardiolipin synthesis. Fourth, magnesium-dependent phosphatidate cytidylyltransferase catalyzes the conversion of PA into CDP-diacylglycerol. Fifth, CDP-diacylglycerol--glycerol-3-phosphate 3-phosphatidyltransferase synthesizes phosphatidylglycerophosphate (PGP). Sixth, phosphatidylglycerophosphatase and protein-tyrosine phosphatase dephosphorylates PGP to form phosphatidylglycerol (PG). Last, cardiolipin synthase catalyzes the synthesis of cardiolipin by transferring a phosphatidyl group from a second CDP-diacylglycerol to PG. It requires a divalent metal cation cofactor.

Reactions and transport:
1. NADH + Dihydroxyacetone phosphate + Hydrogen Ion => NAD + Glycerol 3-phosphate; enzyme: Glycerol-3-phosphate dehydrogenase [NAD(+)], cytoplasmic (GPD1)
2. Glycerol 3-phosphate + cis-Vaccenoyl-CoA => Coenzyme A + LPA(18:1(11Z)/0:0); enzyme: Dihydroxyacetone phosphate acyltransferase (GNPAT)
3. LPA(18:1(11Z)/0:0) + cis-Vaccenoyl-CoA => Coenzyme A + PA(18:1(11Z)/18:1(11Z)); enzyme: 1-acyl-sn-glycerol-3-phosphate acyltransferase delta (AGPAT4)
4. Transport: PA(18:1(11Z)/18:1(11Z)) [Mitochondrial Outer Membrane] => PA(18:1(11Z)/18:1(11Z)) [Mitochondrial Inner Membrane]
5. Cytidine triphosphate + PA(18:1(11Z)/18:1(11Z)) => Pyrophosphate + CDP-DG(18:1(11Z)/18:1(11Z)); enzyme: Phosphatidate cytidylyltransferase 2 (CDS2); EC 2.7.7.41
6. CDP-DG(18:1(11Z)/18:1(11Z)) + Glycerol 3-phosphate => Cytidine monophosphate + PGP(18:1(11Z)/18:1(11Z)); enzyme: CDP-diacylglycerol--glycerol-3-phosphate 3-phosphatidyltransferase, mitochondrial (PGS1); EC 2.7.8.5
7. Water + PGP(18:1(11Z)/18:1(11Z)) => Phosphate + PG(18:1(11Z)/18:1(11Z)); enzyme: Protein tyrosine phosphatase, mitochondrial 1 (PTPMT1)
8. CDP-DG(18:2(9Z,12Z)/22:6(4Z,7Z,10Z,13Z,16Z,19Z)) + PG(18:1(11Z)/18:1(11Z)) => Cytidine monophosphate + CL(18:1(11Z)/18:1(11Z)/18:2(9Z,12Z)/22:6(4Z,7Z,10Z,13Z,16Z,19Z)); enzyme: CRLS1 protein (CRLS1)

Linked pathways:
Glycolysis via Dihydroxyacetone phosphate

Proteins:
Glycerol-3-phosphate dehydrogenase [NAD(+)], cytoplasmic (GPD1, Q5EA88); Phosphatidate cytidylyltransferase 2 (CDS2, A0JNC1); Dihydroxyacetone phosphate acyltransferase (GNPAT, A4IF87); CDP-diacylglycerol--glycerol-3-phosphate 3-phosphatidyltransferase, mitochondrial (PGS1, Q2KJ28); CRLS1 protein (CRLS1, A5PJS7); Protein tyrosine phosphatase, mitochondrial 1 (PTPMT1, Q2NKZ7); 1-acyl-sn-glycerol-3-phosphate acyltransferase delta (AGPAT4, Q5E9R2)

Metabolites:
CDP-DG(18:1(11Z)/18:1(11Z)); CDP-DG(18:2(9Z,12Z)/22:6(4Z,7Z,10Z,13Z,16Z,19Z)); CL(18:1(11Z)/18:1(11Z)/18:2(9Z,12Z)/22:6(4Z,7Z,10Z,13Z,16Z,19Z)); Coenzyme A; Cytidine monophosphate; Cytidine triphosphate; Dihydroxyacetone phosphate; Glycerol 3-phosphate; Hydrogen Ion; LPA(18:1(11Z)/0:0); NAD; NADH; PA(18:1(11Z)/18:1(11Z)); PG(18:1(11Z)/18:1(11Z)); PGP(18:1(11Z)/18:1(11Z)); Phosphate; Pyrophosphate; Water; cis-Vaccenoyl-CoA